A KEGG organism pathway
Organism: Sulfitobacter sp. PM12 (Prokaryotes > Bacteria > Alphaproteobacteria > Sulfitobacter)
Genes are placed on KEGG's reference pathway by orthology. The organism may not use every step.
Only part of this genome's gene assignments is listed here.

Genes:
- rplA (AADW22_14095): large subunit ribosomal protein L1 [K02863]
- rplJ (AADW22_14090): large subunit ribosomal protein L10 [K02864]
- rplK (AADW22_14100): large subunit ribosomal protein L11 [K02867]
- rplN (AADW22_13965): large subunit ribosomal protein L14 [K02874]
- rplO (AADW22_13920): large subunit ribosomal protein L15 [K02876]
- rplP (AADW22_13995): large subunit ribosomal protein L16 [K02878]
- rplQ (AADW22_13890): large subunit ribosomal protein L17 [K02879]
- rplR (AADW22_13935): large subunit ribosomal protein L18 [K02881]
- rplT (AADW22_03505): large subunit ribosomal protein L20 [K02887]
- rplV (AADW22_14005): large subunit ribosomal protein L22 [K02890]
- rplX (AADW22_13960): large subunit ribosomal protein L24 [K02895]
- AADW22_04470: 50S ribosomal protein L25/general stress protein Ctc [K02897]
- rpmA (AADW22_09930): large subunit ribosomal protein L27 [K02899]
- rpmB (AADW22_04895): large subunit ribosomal protein L28 [K02902]
- rpmC (AADW22_13975): large subunit ribosomal protein L29 [K02904]
- rplC (AADW22_14035): large subunit ribosomal protein L3 [K02906]
- rpmD (AADW22_13925): large subunit ribosomal protein L30 [K02907]
- rpmE (AADW22_14480): large subunit ribosomal protein L31 [K02909]
- rpmF (AADW22_10700): large subunit ribosomal protein L32 [K02911]
- rpmG (AADW22_06385): large subunit ribosomal protein L33 [K02913]
- rpmH (AADW22_13800): large subunit ribosomal protein L34 [K02914]
- rpmI (AADW22_03500): large subunit ribosomal protein L35 [K02916]
- ykgO (AADW22_00235): large subunit ribosomal protein L36 [K02919]
- rplE (AADW22_13955): large subunit ribosomal protein L5 [K02931]
- rplL (AADW22_14085): large subunit ribosomal protein L7/L12 [K02935]
- rplI (AADW22_07770): large subunit ribosomal protein L9 [K02939]
- rpsA (AADW22_12785): small subunit ribosomal protein S1 [K02945]
- rpsK (AADW22_13900): small subunit ribosomal protein S11 [K02948]
- rpsL (AADW22_14060): small subunit ribosomal protein S12 [K02950]
- rpsM (AADW22_13905): small subunit ribosomal protein S13 [K02952]
- rpsN (AADW22_13950): small subunit ribosomal protein S14 [K02954]
- rpsO (AADW22_00485): small subunit ribosomal protein S15 [K02956]
- rpsP (AADW22_14450): small subunit ribosomal protein S16 [K02959]
- rpsQ (AADW22_13970): small subunit ribosomal protein S17 [K02961]
- rpsR (AADW22_07775): small subunit ribosomal protein S18 [K02963]
- rpsS (AADW22_14010): small subunit ribosomal protein S19 [K02965]
- rpsB (AADW22_09985): small subunit ribosomal protein S2 [K02967]
- rpsU (AADW22_03560): small subunit ribosomal protein S21 [K02970]
- rpsC (AADW22_14000): small subunit ribosomal protein S3 [K02982]
- rpsD (AADW22_13400): small subunit ribosomal protein S4 [K02986]
- rpsE (AADW22_13930): small subunit ribosomal protein S5 [K02988]
- rpsF (AADW22_07780): small subunit ribosomal protein S6 [K02990]
- rpsG (AADW22_14055): small subunit ribosomal protein S7 [K02992]
- rpsH (AADW22_13945): small subunit ribosomal protein S8 [K02994]
- rpsI (AADW22_09525): small subunit ribosomal protein S9 [K02996]

This pathway is Ribosome - Sulfitobacter sp. PM12.
KEGG pathway sulp03010
Class: Genetic Information Processing > Translation
